De Novo Triacylglycerol Biosynthesis TG(22:0/20:4(8Z,11Z,14Z,17Z)/20:2(11Z,14Z)) (SMP0036261, PW037163)

Organism: Homo sapiens
Category: Metabolic

Description:
A triglyceride (TG, triacylglycerol, TAG, or triacylglyceride) is an ester derived from glycerol and three fatty acids. Triglycerides are the main constituents of body fat in humans and other animals, as well as vegetable fat. They are also present in the blood to enable the bidirectional transference of adipose fat and blood glucose from the liver, and are a major component of human skin oils. (Wikipedia) De novo biosynthesis of triglycerides is also known as the phosphatidic acid pathway, and it is mainly associated with the liver and adipose tissue. All membrane-localized enzymes are coloured dark green in the image. First, dihydroxyacetone phosphate (or glycerone phosphate) from glycolysis is used by the cytosolic enzyme glycerol-3-phosphate dehydrogenase [NAD(+)] to synthesize sn-glycerol 3-phosphate. Second, the mitochondrial outer membrane enzyme glycerol-3-phosphate acyltransferase esterifies an acyl-group to the sn-1 position of sn-glycerol 3-phosphate to form 1-acyl-sn-glycerol 3-phosphate (lysophosphatidic acid or LPA). The next three steps are localized to the endoplasmic reticulum membrane. The enzyme 1-acyl-sn-glycerol-3-phosphate acyltransferase converts LPA into phosphatidic acid (1,2-diacyl-sn-glycerol 3-phosphate) by esterifying an acyl-group to the sn-2 position of the glycerol backbone. Next, magnesium-dependent phosphatidate phosphatase catalyzes the conversion of phosphatidic acid into diacylglycerol. Last, the enzyme diacylglycerol O-acyltransferase synthesizes triacylglycerol from diacylglycerol and a fatty acyl-CoA.

Reactions:
1. NADH + Dihydroxyacetone phosphate + Hydrogen Ion => NAD + Glycerol 3-phosphate; enzyme: Glycerol-3-phosphate dehydrogenase [NAD(+)], cytoplasmic (GPD1)
2. Docosanoyl-CoA + Glycerol 3-phosphate => Coenzyme A + LPA(22:0/0:0); enzyme: Glycerol-3-phosphate acyltransferase 1, mitochondrial (GPAM)
3. Eicosatetraenoyl-CoA + LPA(22:0/0:0) => Coenzyme A + PA(22:0/20:4(8Z,11Z,14Z,17Z)); enzyme: 1-acyl-sn-glycerol-3-phosphate acyltransferase alpha (AGPAT1)
4. Water + PA(22:0/20:4(8Z,11Z,14Z,17Z)) => Phosphate + DG(22:0/20:4(8Z,11Z,14Z,17Z)/0:0); enzyme: Phosphatidate phosphatase LPIN1 (LPIN1)
5. Eicosadienoyl-CoA + DG(22:0/20:4(8Z,11Z,14Z,17Z)/0:0) => Coenzyme A + TG(22:0/20:4(8Z,11Z,14Z,17Z)/20:2(11Z,14Z)); enzyme: Diacylglycerol O-acyltransferase 1 (DGAT1)

Linked pathways:
Glycolysis via Dihydroxyacetone phosphate

Proteins:
Glycerol-3-phosphate acyltransferase 1, mitochondrial (GPAM, Q9HCL2); Glycerol-3-phosphate dehydrogenase [NAD(+)], cytoplasmic (GPD1, P21695); 1-acyl-sn-glycerol-3-phosphate acyltransferase alpha (AGPAT1, Q99943); Diacylglycerol O-acyltransferase 1 (DGAT1, O75907); Phosphatidate phosphatase LPIN1 (LPIN1, Q14693)

Metabolites:
Coenzyme A; DG(22:0/20:4(8Z,11Z,14Z,17Z)/0:0); Dihydroxyacetone phosphate; Docosanoyl-CoA; Eicosadienoyl-CoA; Eicosatetraenoyl-CoA; Glycerol 3-phosphate; Hydrogen Ion; LPA(22:0/0:0); NAD; NADH; PA(22:0/20:4(8Z,11Z,14Z,17Z)); Phosphate; TG(22:0/20:4(8Z,11Z,14Z,17Z)/20:2(11Z,14Z)); Water

References:
PMID 18238778, PMID 21873652, PMID 16214399, PMID 8944226, PMID 24549054, PMID 7772607, PMID 14702039, PMID 17974005